EMBL GEMs Atopobium parvulum DSM 20469: Inorganic Ion Transport and Metabolism
Organism: Atopobium parvulum DSM 20469
24 reactions and 8 genes.
The model file names no subsystems; reactions are grouped by the subsystem or pathway that their identifiers have in BiGG, VMH, KEGG or MetaCyc, so a group may be only a fragment of its pathway.

1. Chloride transport out via proton antiport (2:1) (periplasm)
   H+ [cytosol] + 2 Chloride [periplasm] → 2 Chloride [cytosol] + H+ [periplasm]
   Genes: APAR_RS03900 [WP_012808843_1]

2. Iron (+2) transport in via permease (no H+)
   Fe2+ [periplasm] → Fe2+ [cytosol]
   Genes: APAR_RS03670 [WP_012808801_1]

3. Fe-enterobactin transport via ABC system (periplasm), EC 3.6.3.34
   ATP [cytosol] + H2O [cytosol] + Fe-enterobactin [periplasm] → ADP [cytosol] + Fe-enterobactin [cytosol] + H+ [cytosol] + Phosphate [cytosol]

4. Fe-enterobactin reduction (Fe(III)-unloading)
   2 Fe-enterobactin + Reduced riboflavin → 2 Enterochelin + 2 Fe2+ + 2 H+ + Riboflavin  (cytosol)

5. Glycosyl transferase
   Enterochelin + UDPglucose → H+ + UDP + Enterobactin monoglycosylated  (cytosol)

6. Glycosyl transferase
   UDPglucose + Enterobactin monoglycosylated → H+ + UDP + Salmochelin-S4  (cytosol)

7. Hydrogen sulfide oxidation
   Hydrogen sulfide + 2 O2 → 2 H+ + Sulfate  (cytosol)

8. Potassium transport in via proton symport (periplasm)
   H+ [periplasm] + Potassium [periplasm] → H+ [cytosol] + Potassium [cytosol]
   Genes: APAR_RS05215 [WP_012809101_1]

9. Magnesium (Mg+2) transport in/out via proton antiport (periplasm)
   2 H+ [cytosol] + Magnesium [periplasm] ⇌ Magnesium [cytosol] + 2 H+ [periplasm]

10. Magnesium (Mg+2) ABC transporter (ubtake, periplasm), EC 3.6.3.2
   ATP [cytosol] + H2O [cytosol] + Magnesium [periplasm] → ADP [cytosol] + H+ [cytosol] + Magnesium [cytosol] + Phosphate [cytosol]
   Genes: APAR_RS05325 [WP_012809123_1] or mgtA [WP_012809278_1]

11. Manganese transport in via permease (no H+)
   Mn2+ [periplasm] → Mn2+ [cytosol]
   Genes: APAR_RS03670 [WP_012808801_1]

12. Ammonia reversible transport (periplasm)
   Ammonium [periplasm] ⇌ Ammonium [cytosol]
   Genes: none (spontaneous)

13. Phosphate reversible transport via symport (periplasm)
   H+ [periplasm] + Phosphate [periplasm] ⇌ H+ [cytosol] + Phosphate [cytosol]
   Genes: APAR_RS00245 [WP_012808140_1]

14. Salmochelin S4 transport secretion periplasm
   H+ [periplasm] + Salmochelin-S4 [periplasm] → H+ [cytosol] + Salmochelin-S4 [extracellular space]

15. Cadmium (Cd+2) ABC transporter (periplasm), EC 3.6.3.46
   ATP [cytosol] + Cadmium [cytosol] + H2O [cytosol] → ADP [cytosol] + H+ [cytosol] + Phosphate [cytosol] + Cadmium [periplasm]
   Genes: APAR_RS04965 [WP_012809052_1]

16. Cadmium (+2) transport in via permease (no H+)
   Cadmium [periplasm] → Cadmium [cytosol]
   Genes: APAR_RS03670 [WP_012808801_1]

17. Cobalt (Co+2) ABC transporter (periplasm)
   ATP [cytosol] + Co2+ [cytosol] + H2O [cytosol] → ADP [cytosol] + H+ [cytosol] + Phosphate [cytosol] + Co2+ [periplasm]
   Genes: APAR_RS04965 [WP_012809052_1]

18. Cobalt transport in via permease (no H+)
   Co2+ [periplasm] → Co2+ [cytosol]
   Genes: APAR_RS03670 [WP_012808801_1]

19. Copper (Cu+2) ABC transporter (periplasm), EC 3.6.3.4
   ATP [cytosol] + Cu2+ [cytosol] + H2O [cytosol] → ADP [cytosol] + H+ [cytosol] + Phosphate [cytosol] + Cu2+ [periplasm]
   Genes: APAR_RS04965 [WP_012809052_1]

20. Copper transport in via permease (no H+)
   Cu2+ [periplasm] → Cu2+ [cytosol]
   Genes: APAR_RS03670 [WP_012808801_1]

21. Nickle (Ni+2) ABC transporter (periplasm), EC 3.6.3.24
   ATP [cytosol] + H2O [cytosol] + Nickel [cytosol] → ADP [cytosol] + H+ [cytosol] + Phosphate [cytosol] + Nickel [periplasm]
   Genes: APAR_RS04965 [WP_012809052_1]

22. Nickel transport via ABC system (uptake, periplasm), EC 3.6.3.24
   ATP [cytosol] + H2O [cytosol] + Nickel [periplasm] → ADP [cytosol] + H+ [cytosol] + Nickel [cytosol] + Phosphate [cytosol]
   Genes: mgtA [WP_012809278_1]

23. Zinc (Zn+2) ABC transporter, efflux (periplasm), EC 3.6.3.5
   ATP [cytosol] + H2O [cytosol] + Zinc [cytosol] → ADP [cytosol] + H+ [cytosol] + Phosphate [cytosol] + Zinc [periplasm]
   Genes: APAR_RS01505 [WP_012808379_1] or APAR_RS04965 [WP_012809052_1]

24. Zinc transport in via permease (no H+)
   Zinc [periplasm] → Zinc [cytosol]
   Genes: APAR_RS03670 [WP_012808801_1]